One subsystem of KBase model GCF_000015405.1, a genome-scale metabolic model of Mycobacterium sp. KMS: 4 reactions and 35 genes.
The model file names no subsystems; reactions are grouped by the subsystem or pathway that their identifiers have in BiGG, VMH, KEGG or MetaCyc, so a group may be only a fragment of its pathway.

1. ATP:glycerol 3-phosphotransferase, EC 2.7.1.30
   ATP + Glycerol <=> ADP + H+ + Glycerol-3-phosphate  (cytosol)
   Genes: MKMS_RS17975 and MKMS_RS24775

2. Glycerol:NAD+ oxidoreductase, EC 1.1.1.-, 1.1.1.1, 1.1.1.21
   NAD + Glycerol <=> NADH + H+ + D-Glyceraldehyde  (cytosol)
   Genes: MKMS_RS09330 and MKMS_RS10265 and MKMS_RS00600 and MKMS_RS00735 and MKMS_RS16390 and MKMS_RS17300 and MKMS_RS05530 and MKMS_RS08710 and MKMS_RS02605 and MKMS_RS01035 and MKMS_RS07450 and MKMS_RS23675 and MKMS_RS02565 and MKMS_RS23340 and MKMS_RS16175

3. D-Glyceraldehyde:NAD+ oxidoreductase, EC 1.2.1.3
   H2O + NAD + D-Glyceraldehyde => NADH + 2 H+ + Glycerate  (cytosol)
   Genes: MKMS_RS18920 and MKMS_RS18710 and MKMS_RS03135 and MKMS_RS09070 and MKMS_RS03205 and MKMS_RS22365 and MKMS_RS01580 and MKMS_RS23670 and MKMS_RS23305 and MKMS_RS09075 and MKMS_RS10200 and MKMS_RS01140 and MKMS_RS12860 and MKMS_RS00500 and MKMS_RS08365 and MKMS_RS09060 and MKMS_RS28145

4. ATP:glycerone phosphotransferase, EC 2.7.1.29
   ATP + Glycerone <=> ADP + H+ + Glycerone-phosphate  (cytosol)
   Genes: MKMS_RS12950

Subsystem: Glycerolipid metabolism